# Metabolic pathways - Photobacterium gaetbulicola (part 4 of 9)
KEGG pathway pgb01100
Organism: Photobacterium gaetbulicola (Prokaryotes > Bacteria > other Gammaproteobacteria > Photobacterium)
Derived from the reference map by orthology, which does not show that the pathway is active here.

## Biotin biosynthesis, pimeloyl-ACP/CoA => biotin (module M00123, complete in this genome)
1. Pimeloyl-[acyl-carrier protein] <=> 8-Amino-7-oxononanoate. Pimeloyl-[acyl-carrier protein] + L-Alanine <=> 8-Amino-7-oxononanoate + Acyl-carrier protein + CO2 (R10124, EC 2.3.1.47). Catalysed by 8-amino-7-oxononanoate synthase: H744_2c1528.
2. New starting compound: Pimeloyl-CoA <=> 8-Amino-7-oxononanoate. Pimeloyl-CoA + L-Alanine <=> 8-Amino-7-oxononanoate + CoA + CO2 (R03210, EC 2.3.1.47). Catalysed by 8-amino-7-oxononanoate synthase: H744_2c1528.
3. 8-Amino-7-oxononanoate <=> 7,8-Diaminononanoate. S-Adenosyl-L-methionine + 8-Amino-7-oxononanoate <=> S-Adenosyl-4-methylthio-2-oxobutanoate + 7,8-Diaminononanoate (R03231, EC 2.6.1.62). Catalysed by adenosylmethionine---8-amino-7-oxononanoate aminotransferase: H744_2c1526.
4. 7,8-Diaminononanoate <=> Dethiobiotin. ATP + 7,8-Diaminononanoate + CO2 <=> ADP + Orthophosphate + Dethiobiotin (R03182, EC 6.3.3.3). Catalysed by dethiobiotin synthetase: H744_2c1530.
5. Dethiobiotin <=> Biotin. Dethiobiotin + Sulfur donor + 2 S-Adenosyl-L-methionine + 2 e- + 2 H+ <=> Biotin + 2 L-Methionine + 2 5'-Deoxyadenosine (R01078, EC 2.8.1.6). Catalysed by biotin synthase: H744_2c1527.

## Adenine ribonucleotide biosynthesis, IMP => ADP,ATP (module M00049, complete in this genome)
1. IMP <=> N6-(1,2-Dicarboxyethyl)-AMP. GTP + IMP + L-Aspartate <=> GDP + Orthophosphate + N6-(1,2-Dicarboxyethyl)-AMP (R01135, EC 6.3.4.4). Catalysed by adenylosuccinate synthase: H744_1c1475, H744_2c0048.
2. N6-(1,2-Dicarboxyethyl)-AMP <=> AMP. N6-(1,2-Dicarboxyethyl)-AMP <=> Fumarate + AMP (R01083, EC 4.3.2.2). Catalysed by adenylosuccinate lyase: H744_2c1417.
3. AMP <=> ADP. ATP + AMP <=> 2 ADP (R00127, EC 2.7.4.3). Catalysed by adenylate kinase: H744_2c1229.
4. ADP <=> ATP. ATP + NDP <=> ADP + Nucleoside triphosphate (R00331, EC 2.7.4.6). Catalysed by nucleoside-diphosphate kinase: H744_2c3063.

## CMP-KDO biosynthesis, ribulose-5P => CMP-KDO (module M00063, complete in this genome)
1. D-Ribulose 5-phosphate <=> D-Arabinose 5-phosphate. D-Arabinose 5-phosphate <=> D-Ribulose 5-phosphate (R01530, EC 5.3.1.13). Catalysed by arabinose-5-phosphate isomerase: H744_2c0668.
2. D-Arabinose 5-phosphate <=> 3-Deoxy-D-manno-octulosonate 8-phosphate. 3-Deoxy-D-manno-octulosonate 8-phosphate + Orthophosphate <=> Phosphoenolpyruvate + D-Arabinose 5-phosphate + H2O (R03254, EC 2.5.1.55). Catalysed by 2-dehydro-3-deoxyphosphooctonate aldolase (KDO 8-P synthase): H744_2c1040.
3. 3-Deoxy-D-manno-octulosonate 8-phosphate <=> 3-Deoxy-D-manno-octulosonate. 3-Deoxy-D-manno-octulosonate 8-phosphate + H2O <=> 3-Deoxy-D-manno-octulosonate + Orthophosphate (R03350, EC 3.1.3.45). Catalysed by 3-deoxy-D-manno-octulosonate 8-phosphate phosphatase (KDO 8-P phosphatase): H744_2c0667.
4. 3-Deoxy-D-manno-octulosonate <=> CMP-3-deoxy-D-manno-octulosonate. CTP + 3-Deoxy-D-manno-octulosonate <=> Diphosphate + CMP-3-deoxy-D-manno-octulosonate (R03351, EC 2.7.7.38). Catalysed by 3-deoxy-manno-octulosonate cytidylyltransferase (CMP-KDO synthetase): H744_2c1477.

## C1-unit interconversion, prokaryotes (module M00140, complete in this genome)
1. Tetrahydrofolate <=> 5,10-Methylenetetrahydrofolate. 5,10-Methylenetetrahydrofolate + Glycine + H2O <=> Tetrahydrofolate + L-Serine (R00945, EC 2.1.2.1). Catalysed by glycine hydroxymethyltransferase: H744_1c0724, H744_2c3036.
2. 5,10-Methylenetetrahydrofolate <=> 5,10-Methenyltetrahydrofolate. 5,10-Methylenetetrahydrofolate + NADP+ <=> 5,10-Methenyltetrahydrofolate + NADPH (R01220, EC 1.5.1.5). Catalysed by methylenetetrahydrofolate dehydrogenase (NADP+) / methenyltetrahydrofolate cyclohydrolase: H744_2c2166, H744_2c2781.
3. 5,10-Methenyltetrahydrofolate <=> 10-Formyltetrahydrofolate. 5,10-Methenyltetrahydrofolate + H2O <=> 10-Formyltetrahydrofolate + H+ (R01655, EC 3.5.4.9). Catalysed by methylenetetrahydrofolate dehydrogenase (NADP+) / methenyltetrahydrofolate cyclohydrolase: H744_2c2166, H744_2c2781.
4. 10-Formyltetrahydrofolate <=> Tetrahydrofolate. Tetrahydrofolate + Formate + ATP <=> ADP + Orthophosphate + 10-Formyltetrahydrofolate (R00943, EC 6.3.4.3). Catalysed by formate--tetrahydrofolate ligase: H744_2c1086.

## Histidine degradation, histidine => N-formiminoglutamate => glutamate (module M00045, complete in this genome)
1. L-Histidine <=> Urocanate. L-Histidine <=> Urocanate + Ammonia (R01168, EC 4.3.1.3). Catalysed by histidine ammonia-lyase: H744_1c1601, H744_2c1717.
2. Urocanate <=> 4-Imidazolone-5-propanoate. 4-Imidazolone-5-propanoate <=> Urocanate + H2O (R02914, EC 4.2.1.49). Catalysed by urocanate hydratase: H744_2c1718.
3. 4-Imidazolone-5-propanoate <=> N-Formimino-L-glutamate. 4-Imidazolone-5-propanoate + H2O <=> N-Formimino-L-glutamate (R02288, EC 3.5.2.7). Catalysed by imidazolonepropionase: H744_2c1720.
4. N-Formimino-L-glutamate <=> N-Formyl-L-glutamate. Reaction R02286. No gene is listed for this step.
5. N-Formyl-L-glutamate <=> L-Glutamate. Reaction R00525. No gene is listed for this step.
  Alternative to steps 4-5: N-Formimino-L-glutamate <=> L-Glutamate. N-Formimino-L-glutamate + H2O <=> L-Glutamate + Formamide (R02285, EC 3.5.3.8). Catalysed by formiminoglutamase: H744_2c1719, H744_2c2509.

## Assimilatory sulfate reduction, sulfate => H2S (module M00176, complete in this genome)
1. Sulfate <=> Adenylyl sulfate. ATP + Sulfate <=> Diphosphate + Adenylyl sulfate (R00529, EC 2.7.7.4). Catalysed by sulfate adenylyltransferase subunit 1: H744_2c0011; sulfate adenylyltransferase subunit 2: H744_2c0012.
2. Adenylyl sulfate <=> 3'-Phosphoadenylyl sulfate. ATP + Adenylyl sulfate <=> ADP + 3'-Phosphoadenylyl sulfate (R00509, EC 2.7.1.25). Catalysed by adenylylsulfate kinase: H744_2c0009.
3. 3'-Phosphoadenylyl sulfate <=> Sulfite. Thioredoxin + 3'-Phosphoadenylyl sulfate <=> Thioredoxin disulfide + Sulfite + Adenosine 3',5'-bisphosphate (R02021, EC 1.8.4.8). Catalysed by phosphoadenosine phosphosulfate reductase: H744_2c0020.
4. Sulfite <=> Hydrogen sulfide. Hydrogen sulfide + 3 NADP+ + 3 H2O <=> Sulfite + 3 NADPH + 3 H+ (R00858, EC 1.8.1.2). Catalysed by sulfite reductase (NADPH) flavoprotein alpha-component: H744_2c0022; sulfite reductase (NADPH) hemoprotein beta-component: H744_2c0021; anaerobic sulfite reductase subunit B: H744_1c0421.

## Glycine cleavage system (module M00621, complete in this genome)
1. Glycine + Lipoylprotein <=> [Protein]-S8-aminomethyldihydrolipoyllysine + CO2 (R03425, EC 1.4.4.2). Catalysed by glycine cleavage system P protein (glycine dehydrogenase): H744_1c0722.
2. [Protein]-S8-aminomethyldihydrolipoyllysine + Tetrahydrofolate <=> Dihydrolipoylprotein + 5,10-Methylenetetrahydrofolate + Ammonia (R04125, EC 2.1.2.10). Catalysed by glycine cleavage system T protein (aminomethyltransferase): H744_1c0726.
3. Dihydrolipoylprotein <=> Lipoylprotein. Dihydrolipoylprotein + NAD+ <=> Lipoylprotein + NADH + H+ (R03815, EC 1.8.1.4). Catalysed by dihydrolipoyl dehydrogenase: H744_1c0631, H744_2c0529, H744_2c0722.
4. From the substrate of step 2: Glycine + Tetrahydrofolate <=> Ammonia + 5,10-Methylenetetrahydrofolate. Glycine + Tetrahydrofolate + NAD+ <=> 5,10-Methylenetetrahydrofolate + Ammonia + CO2 + NADH + H+ (R01221, EC 1.4.1.27). Catalysed by glycine cleavage system P protein (glycine dehydrogenase): H744_1c0722; dihydrolipoyl dehydrogenase: H744_1c0631, H744_2c0529, H744_2c0722; glycine cleavage system T protein (aminomethyltransferase): H744_1c0726; glycine cleavage system H protein: H744_1c0723, H744_2c0800.

## Galactose degradation, Leloir pathway, galactose => alpha-D-glucose-1P (module M00632, complete in this genome)
1. D-Galactose <=> alpha-D-Galactose (R10619, EC 5.1.3.3). Catalysed by aldose 1-epimerase: H744_2c2349.
2. alpha-D-Galactose <=> alpha-D-Galactose 1-phosphate. ATP + alpha-D-Galactose <=> ADP + alpha-D-Galactose 1-phosphate (R01092, EC 2.7.1.6). Catalysed by galactokinase: H744_2c2350.
3. alpha-D-Galactose 1-phosphate + UDP-glucose <=> UDP-alpha-D-galactose + D-Glucose 1-phosphate. UDP-glucose + alpha-D-Galactose 1-phosphate <=> D-Glucose 1-phosphate + UDP-alpha-D-galactose (R00955, EC 2.7.7.12). Catalysed by UDPglucose--hexose-1-phosphate uridylyltransferase: H744_1c0460, H744_2c2351.
4. UDP-alpha-D-galactose <=> UDP-glucose. UDP-glucose <=> UDP-alpha-D-galactose (R00291, EC 5.1.3.2). Catalysed by UDP-glucose 4-epimerase: H744_1c0464, H744_1c0861, H744_2c2352.

## Dissimilatory nitrate reduction, nitrate => ammonia (module M00530, complete in this genome)
1. Nitrate <=> Nitrite. Nitrite + Acceptor + H2O <=> Nitrate + Reduced acceptor (R00798, EC 1.7.99.-). Catalysed by assimilatory nitrate reductase catalytic subunit: H744_2c2741; nitrate reductase (cytochrome): H744_1c1454, H744_2c2184, H744_2c2965; nitrate reductase (cytochrome), electron transfer subunit: H744_1c1451, H744_2c2183, H744_2c2964. Alternatively: 2 Ferrocytochrome + Nitrate <=> 2 Ferricytochrome + Nitrite + H2O (R03071, EC 1.9.6.1). Catalysed by nitrate reductase (cytochrome): H744_1c1454, H744_2c2184, H744_2c2965.
2. Nitrite <=> Ammonia. Ammonia + 3 NAD+ + 2 H2O <=> Nitrite + 3 NADH + 3 H+ (R00787, EC 1.7.1.15). Catalysed by nitrite reductase (NADH) large subunit: H744_2c1657, H744_2c2739; nitrite reductase (NADH) small subunit: H744_2c1656, H744_2c2738. Alternatively: Ammonia + 2 H2O + 6 Ferricytochrome c <=> Nitrite + 6 Ferrocytochrome c + 6 H+ (R05712, EC 1.7.2.2). Catalysed by nitrite reductase (cytochrome c-552): H744_2c2457.

## Leucine biosynthesis, 2-oxoisovalerate => 2-oxoisocaproate (module M00432, complete in this genome)
1. 3-Methyl-2-oxobutanoic acid + Acetyl-CoA <=> alpha-Isopropylmalate. alpha-Isopropylmalate + CoA <=> Acetyl-CoA + 3-Methyl-2-oxobutanoic acid + H2O (R01213, EC 2.3.3.13). Catalysed by 2-isopropylmalate synthase: H744_1c0287, H744_2c3358.
2. alpha-Isopropylmalate => (2R,3S)-3-Isopropylmalate. alpha-Isopropylmalate <=> 2-Isopropylmaleate + H2O (R03968, EC 4.2.1.33). Catalysed by 3-isopropylmalate/(R)-2-methylmalate dehydratase large subunit: H744_2c3360; 3-isopropylmalate/(R)-2-methylmalate dehydratase small subunit: H744_2c3361. Then: (2R,3S)-3-Isopropylmalate <=> 2-Isopropylmaleate + H2O (R04001, EC 4.2.1.33). Catalysed by 3-isopropylmalate/(R)-2-methylmalate dehydratase large subunit: H744_2c3360; 3-isopropylmalate/(R)-2-methylmalate dehydratase small subunit: H744_2c3361.
3. (2R,3S)-3-Isopropylmalate <=> 4-Methyl-2-oxopentanoate. (2R,3S)-3-Isopropylmalate + NAD+ <=> (2S)-2-Isopropyl-3-oxosuccinate + NADH + H+ (R04426, EC 1.1.1.85). Catalysed by 3-isopropylmalate dehydrogenase: H744_2c3359. Then: 4-Methyl-2-oxopentanoate + CO2 <=> (2S)-2-Isopropyl-3-oxosuccinate (R01652). Non-enzymatic.

## Fatty acid biosynthesis, initiation (module M00082, complete in this genome)
1. Acetyl-CoA <=> Malonyl-CoA. ATP + Acetyl-CoA + HCO3- <=> ADP + Orthophosphate + Malonyl-CoA (R00742, EC 6.4.1.2). Catalysed by acetyl-CoA carboxylase, biotin carboxylase subunit: H744_2c0105; acetyl-CoA carboxylase carboxyl transferase subunit alpha: H744_2c0939; acetyl-CoA carboxylase carboxyl transferase subunit beta: H744_2c2792; acetyl-CoA carboxylase biotin carboxyl carrier protein: H744_2c0104.
2. Malonyl-CoA <=> Malonyl-[acyl-carrier protein]. Malonyl-CoA + Acyl-carrier protein <=> CoA + Malonyl-[acyl-carrier protein] (R01626, EC 2.3.1.39). Catalysed by [acyl-carrier-protein] S-malonyltransferase: H744_2c2618.
3. From the substrate of step 1: Acetyl-CoA <=> Acetyl-[acyl-carrier protein]. Reaction R01624. No gene is listed for this step.
4. Acetyl-[acyl-carrier protein] + Malonyl-[acyl-carrier protein] <=> Acetoacetyl-[acp]. Reaction R04355 (H744_2c2797, H744_1c1530, H744_1c1532, H744_2c2615), as in step 1 of module M00083.
  Alternative to steps 3-4: Acetyl-CoA + Malonyl-[acyl-carrier protein] <=> Acetoacetyl-[acp]. Acetyl-CoA + Malonyl-[acyl-carrier protein] <=> Acetoacetyl-[acp] + CoA + CO2 (R10707, EC 2.3.1.180). Catalysed by 3-oxoacyl-[acyl-carrier-protein] synthase III: H744_2c2199, H744_2c2619; acetoacetyl-[acyl-carrier protein] synthase: H744_1c0758.

## Pyruvate oxidation, pyruvate => acetyl-CoA (module M00307, complete in this genome)
1. Pyruvate + Thiamin diphosphate => 2-(alpha-Hydroxyethyl)thiamine diphosphate. Pyruvate + Thiamin diphosphate <=> 2-(alpha-Hydroxyethyl)thiamine diphosphate + CO2 (R00014, EC 1.2.4.1, 2.2.1.6). Catalysed by pyruvate dehydrogenase E1 component: H744_2c0720; acetolactate synthase I/II/III large subunit: H744_2c0289, H744_2c3350; acetolactate synthase I/III small subunit: H744_2c3349.
2. 2-(alpha-Hydroxyethyl)thiamine diphosphate + Enzyme N6-(lipoyl)lysine <=> [Dihydrolipoyllysine-residue acetyltransferase] S-acetyldihydrolipoyllysine + Thiamin diphosphate (R03270, EC 1.2.4.1). Catalysed by pyruvate dehydrogenase E1 component: H744_2c0720.
3. [Dihydrolipoyllysine-residue acetyltransferase] S-acetyldihydrolipoyllysine => Acetyl-CoA + Enzyme N6-(dihydrolipoyl)lysine. Acetyl-CoA + Enzyme N6-(dihydrolipoyl)lysine <=> CoA + [Dihydrolipoyllysine-residue acetyltransferase] S-acetyldihydrolipoyllysine (R02569, EC 2.3.1.12). Catalysed by pyruvate dehydrogenase E2 component (dihydrolipoyllysine-residue acetyltransferase): H744_1c0423, H744_2c0721.
  Alternative to steps 1-3: Pyruvate <=> Acetyl-CoA. Pyruvate + CoA + NAD+ <=> Acetyl-CoA + CO2 + NADH + H+ (R00209, EC 1.2.1.104). Catalysed by pyruvate dehydrogenase E1 component: H744_2c0720; dihydrolipoyl dehydrogenase: H744_1c0631, H744_2c0529, H744_2c0722; pyruvate dehydrogenase E2 component (dihydrolipoyllysine-residue acetyltransferase): H744_1c0423, H744_2c0721. Alternatively: 2 Reduced ferredoxin + Acetyl-CoA + CO2 + 2 H+ <=> 2 Oxidized ferredoxin + Pyruvate + CoA (R01196, EC 1.2.7.1). Catalysed by pyruvate-ferredoxin/flavodoxin oxidoreductase: H744_2c1369, H744_2c2513. Alternatively: Pyruvate + CoA + Oxidized flavodoxin <=> Acetyl-CoA + CO2 + Reduced flavodoxin (R10866, EC 1.2.8.1). Catalysed by pyruvate-ferredoxin/flavodoxin oxidoreductase: H744_2c1369, H744_2c2513.
4. Enzyme N6-(dihydrolipoyl)lysine <=> Enzyme N6-(lipoyl)lysine. Reaction R07618 (H744_1c0631, H744_2c0529, H744_2c0722), as in step 6 of module M00009.

## Glycogen biosynthesis, glucose-1P => glycogen/starch (module M00854, complete in this genome)
1. D-Glucose 1-phosphate <=> UDP-glucose. UTP + D-Glucose 1-phosphate <=> Diphosphate + UDP-glucose (R00289, EC 2.7.7.9). Catalysed by UTP--glucose-1-phosphate uridylyltransferase: H744_2c2782, H744_2c2840; UTP---glucose-1-phosphate uridylyltransferase: H744_2c1631.
2. UDP-glucose <=> Amylose. Reaction R00292. No gene is listed for this step.
3. From the substrate of step 1: D-Glucose 1-phosphate <=> ADP-glucose. ATP + D-Glucose 1-phosphate <=> Diphosphate + ADP-glucose (R00948, EC 2.7.7.27). Catalysed by glucose-1-phosphate adenylyltransferase: H744_1c1056, H744_2c1883.
4. ADP-glucose <=> Amylose. ADP-glucose + Amylose <=> ADP + Amylose (R02421, EC 2.4.1.21). Catalysed by starch synthase: H744_1c1055.
5. Amylose <=> Starch (R02110, EC 2.4.1.18). Catalysed by 1,4-alpha-glucan branching enzyme: H744_1c1023.

## Lipoic acid biosynthesis, plants and bacteria, octanoyl-ACP => dihydrolipoyl-E2/H (module M00881, complete in this genome)
1. Octanoyl-[acp] <=> [Lipoyl-carrier protein E2]-N6-octanoyl-L-lysine. Octanoyl-[acp] + Lipoyl-carrier protein E2 <=> [Lipoyl-carrier protein E2]-N6-octanoyl-L-lysine + Acyl-carrier protein (R12427, EC 2.3.1.181). Catalysed by lipoyl(octanoyl) transferase: H744_2c0996.
2. [Lipoyl-carrier protein E2]-N6-octanoyl-L-lysine <=> Enzyme N6-(dihydrolipoyl)lysine. [Lipoyl-carrier protein E2]-N6-octanoyl-L-lysine + [Fe-S] cluster scaffold protein carrying a [4Fe-4S]2+ cluster + 2 S-Adenosyl-L-methionine + 2 Reduced [2Fe-2S] ferredoxin + 8 H+ <=> Enzyme N6-(dihydrolipoyl)lysine + [Fe-S] cluster scaffold protein + 2 Hydrogen sulfide + 4 Fe2+ + 2 L-Methionine + 2 5'-Deoxyadenosine + 2 Oxidized [2Fe-2S] ferredoxin (R12423, EC 2.8.1.8). Catalysed by lipoyl synthase: H744_2c0995.
3. From the substrate of step 1: Octanoyl-[acp] <=> [Glycine cleavage system H]-N6-octanoyl-L-lysine. Octanoyl-[acp] + Glycine cleavage system H <=> [Glycine cleavage system H]-N6-octanoyl-L-lysine + Acyl-carrier protein (R12428, EC 2.3.1.181). Catalysed by lipoyl(octanoyl) transferase: H744_2c0996.
4. [Glycine cleavage system H]-N6-octanoyl-L-lysine <=> Dihydrolipoylprotein. [Glycine cleavage system H]-N6-octanoyl-L-lysine + [Fe-S] cluster scaffold protein carrying a [4Fe-4S]2+ cluster + 2 S-Adenosyl-L-methionine + 2 Reduced [2Fe-2S] ferredoxin + 8 H+ <=> Dihydrolipoylprotein + [Fe-S] cluster scaffold protein + 2 Hydrogen sulfide + 4 Fe2+ + 2 L-Methionine + 2 5'-Deoxyadenosine + 2 Oxidized [2Fe-2S] ferredoxin (R12424, EC 2.8.1.8). Catalysed by lipoyl synthase: H744_2c0995.

## Guanine ribonucleotide degradation, GMP => Urate (module M00959, complete in this genome)
1. GMP <=> Guanosine. GMP + H2O <=> Guanosine + Orthophosphate (R01227, EC 3.1.3.5). Catalysed by 5'-nucleotidase: H744_1c0909, H744_2c2152; 5'/3'-nucleotidase: H744_2c0831; 5'-nucleotidase / UDP-sugar diphosphatase: H744_2c1044, H744_2c1392.
2. Guanosine <=> Guanine. Guanosine + Orthophosphate <=> Guanine + alpha-D-Ribose 1-phosphate (R02147, EC 2.4.2.1). Catalysed by purine-nucleoside phosphorylase: H744_1c0095, H744_1c0106, H744_2c3159; purine-nucleoside/S-methyl-5'-thioadenosine phosphorylase / adenosine deaminase: H744_2c0877; purine/pyrimidine-nucleoside phosphorylase: H744_2c0127.
3. Guanine <=> Xanthine. Guanine + H2O <=> Xanthine + Ammonia (R01676, EC 3.5.4.3). Catalysed by guanine deaminase: H744_2c2484.
4. Xanthine <=> Urate. Reaction R02103 (H744_1c1313, H744_1c1314), as in step 7 of module M00958.

## GDP-DDmanHep biosynthesis, sedoheptulose-7P => GDP-DDmanHep (module M01028, complete in this genome)
1. Sedoheptulose 7-phosphate <=> D-glycero-alpha-D-manno-Heptose 7-phosphate (R09769, EC 5.3.1.28). Catalysed by D-sedoheptulose 7-phosphate isomerase: H744_1c0467, H744_2c0977, H744_2c2397.
2. D-glycero-alpha-D-manno-Heptose 7-phosphate <=> D-glycero-alpha-D-manno-Heptose 1,7-bisphosphate. D-glycero-alpha-D-manno-Heptose 7-phosphate + ATP <=> D-glycero-alpha-D-manno-Heptose 1,7-bisphosphate + ADP (R09770, EC 2.7.1.168). Catalysed by D-glycero-alpha-D-manno-heptose-7-phosphate kinase: H744_1c0473, H744_2c2398.
3. D-glycero-alpha-D-manno-Heptose 1,7-bisphosphate <=> D-glycero-alpha-D-manno-Heptose 1-phosphate. D-glycero-alpha-D-manno-Heptose 1,7-bisphosphate + H2O <=> D-glycero-alpha-D-manno-Heptose 1-phosphate + Orthophosphate (R09771, EC 3.1.3.83). Catalysed by D-glycero-D-manno-heptose 1,7-bisphosphate phosphatase: H744_1c0472, H744_2c0952.
4. D-glycero-alpha-D-manno-Heptose 1-phosphate <=> GDP-D-glycero-alpha-D-manno-heptose. D-glycero-alpha-D-manno-Heptose 1-phosphate + GTP <=> GDP-D-glycero-alpha-D-manno-heptose + Diphosphate (R09772, EC 2.7.7.71). Catalysed by D-glycero-alpha-D-manno-heptose 1-phosphate guanylyltransferase: H744_2c2396.

## Serine biosynthesis, glycerate-3P => serine (module M00020, complete in this genome)
1. 3-Phospho-D-glycerate <=> 3-Phosphonooxypyruvate. 3-Phospho-D-glycerate + NAD+ <=> 3-Phosphonooxypyruvate + NADH + H+ (R01513, EC 1.1.1.95). Catalysed by D-3-phosphoglycerate dehydrogenase / 2-oxoglutarate reductase: H744_2c0793.
2. 3-Phosphonooxypyruvate <=> O-Phospho-L-serine. O-Phospho-L-serine + 2-Oxoglutarate <=> 3-Phosphonooxypyruvate + L-Glutamate (R04173, EC 2.6.1.52). Catalysed by phosphoserine aminotransferase: H744_2c2687.
3. O-Phospho-L-serine <=> L-Serine. O-Phospho-L-serine + H2O <=> L-Serine + Orthophosphate (R00582, EC 3.1.3.3). Catalysed by phosphoserine phosphatase: H744_2c3157.

## Phenylalanine biosynthesis, chorismate => phenylpyruvate => phenylalanine (module M00024, complete in this genome)
1. Chorismate <=> Prephenate (R01715, EC 5.4.99.5). Catalysed by chorismate mutase / prephenate dehydratase: H744_2c0873; chorismate mutase / prephenate dehydrogenase: H744_2c0872.
2. Prephenate <=> Phenylpyruvate. Prephenate <=> Phenylpyruvate + H2O + CO2 (R01373, EC 4.2.1.51, 4.2.1.91). Catalysed by cyclohexadienyl dehydratase: H744_1c1050, H744_2c1827; chorismate mutase / prephenate dehydratase: H744_2c0873.
3. Phenylpyruvate <=> L-Phenylalanine. L-Phenylalanine + 2-Oxoglutarate <=> Phenylpyruvate + L-Glutamate (R00694, EC 2.6.1.1, 2.6.1.57, 2.6.1.9). Catalysed by aspartate aminotransferase: H744_1c0965; histidinol-phosphate aminotransferase: H744_2c1293; aromatic-amino-acid transaminase: H744_2c1511.

## Tyrosine biosynthesis, chorismate => HPP => tyrosine (module M00025, complete in this genome)
1. Chorismate <=> Prephenate. Reaction R01715 (H744_2c0873, H744_2c0872), as in step 1 of module M00024.
2. Prephenate <=> 3-(4-Hydroxyphenyl)pyruvate. Prephenate + NAD+ <=> 3-(4-Hydroxyphenyl)pyruvate + CO2 + NADH + H+ (R01728, EC 1.3.1.12). Catalysed by chorismate mutase / prephenate dehydrogenase: H744_2c0872.
3. 3-(4-Hydroxyphenyl)pyruvate <=> L-Tyrosine. L-Tyrosine + 2-Oxoglutarate <=> 3-(4-Hydroxyphenyl)pyruvate + L-Glutamate (R00734, EC 2.6.1.1, 2.6.1.57, 2.6.1.9). Catalysed by aspartate aminotransferase: H744_1c0965; histidinol-phosphate aminotransferase: H744_2c1293; aromatic-amino-acid transaminase: H744_2c1511.

## Pentose phosphate pathway, non-oxidative phase, fructose-6P => ribose-5P (module M00007, complete in this genome)
1. D-Fructose 6-phosphate + D-Glyceraldehyde 3-phosphate <=> D-Erythrose 4-phosphate + D-Xylulose 5-phosphate (R01067, EC 2.2.1.1). Catalysed by transketolase: H744_1c0088, H744_2c0783.
2. D-Erythrose 4-phosphate + D-Fructose 6-phosphate <=> Sedoheptulose 7-phosphate + D-Glyceraldehyde 3-phosphate. Reaction R08575. No gene is listed for this step.
3. Sedoheptulose 7-phosphate + D-Glyceraldehyde 3-phosphate <=> D-Ribose 5-phosphate + D-Xylulose 5-phosphate (R01641, EC 2.2.1.1). Catalysed by transketolase: H744_1c0088, H744_2c0783.
4. D-Xylulose 5-phosphate <=> D-Ribulose 5-phosphate. D-Ribulose 5-phosphate <=> D-Xylulose 5-phosphate (R01529, EC 5.1.3.1). Catalysed by ribulose-phosphate 3-epimerase: H744_2c0543.
5. D-Ribulose 5-phosphate <=> D-Ribose 5-phosphate. Reaction R01056. No gene is listed for this step.

## Proline biosynthesis, glutamate => proline (module M00015, complete in this genome)
1. L-Glutamate <=> L-Glutamyl 5-phosphate. ATP + L-Glutamate <=> ADP + L-Glutamyl 5-phosphate (R00239, EC 2.7.2.11). Catalysed by glutamate 5-kinase: H744_2c2991.
2. L-Glutamyl 5-phosphate <=> L-Glutamate 5-semialdehyde. L-Glutamate 5-semialdehyde + Orthophosphate + NADP+ <=> L-Glutamyl 5-phosphate + NADPH + H+ (R03313, EC 1.2.1.41). Catalysed by glutamate-5-semialdehyde dehydrogenase: H744_2c2990.
3. L-Glutamate 5-semialdehyde <=> (S)-1-Pyrroline-5-carboxylate. L-Glutamate 5-semialdehyde <=> (S)-1-Pyrroline-5-carboxylate + H2O (R03314). Non-enzymatic.
4. (S)-1-Pyrroline-5-carboxylate <=> L-Proline. L-Proline + NADP+ <=> (S)-1-Pyrroline-5-carboxylate + NADPH + H+ (R01251, EC 1.5.1.2). Catalysed by pyrroline-5-carboxylate reductase: H744_2c0773.

## Phosphatidylethanolamine (PE) biosynthesis, PA => PS => PE (module M00093, complete in this genome)
1. Phosphatidate <=> CDP-diacylglycerol. CTP + Phosphatidate <=> Diphosphate + CDP-diacylglycerol (R01799, EC 2.7.7.41). Catalysed by phosphatidate cytidylyltransferase: H744_2c0928.
2. CDP-diacylglycerol <=> Phosphatidylserine. CDP-diacylglycerol + L-Serine <=> CMP + Phosphatidylserine (R01800, EC 2.7.8.8). Catalysed by CDP-diacylglycerol---serine O-phosphatidyltransferase: H744_2c0158.
3. Phosphatidylserine <=> Phosphatidylethanolamine. Phosphatidylserine <=> Phosphatidylethanolamine + CO2 (R02055, EC 4.1.1.65). Catalysed by phosphatidylserine decarboxylase: H744_2c0069.

## Arginine biosynthesis, ornithine => arginine (module M00844, complete in this genome)
1. Carbamoyl phosphate + L-Ornithine <=> L-Citrulline. Carbamoyl phosphate + L-Ornithine <=> Orthophosphate + L-Citrulline (R01398, EC 2.1.3.3). Catalysed by ornithine carbamoyltransferase: H744_2c3311.
2. L-Citrulline + L-Aspartate <=> N-(L-Arginino)succinate. ATP + L-Citrulline + L-Aspartate <=> AMP + Diphosphate + N-(L-Arginino)succinate (R01954, EC 6.3.4.5). Catalysed by argininosuccinate synthase: H744_2c0527.
3. N-(L-Arginino)succinate <=> L-Arginine + Fumarate. N-(L-Arginino)succinate <=> Fumarate + L-Arginine (R01086, EC 4.3.2.1). Catalysed by argininosuccinate lyase / amino-acid N-acetyltransferase: H744_2c0528.

## CMP-Neu5Ac biosynthesis, bacteria, UDP-GlcNAc => CMP-Neu5Ac (module M00922, complete in this genome)
1. UDP-N-acetyl-alpha-D-glucosamine <=> N-Acetyl-D-mannosamine. UDP-N-acetyl-alpha-D-glucosamine + H2O <=> N-Acetyl-D-mannosamine + UDP (R00414, EC 3.2.1.183). Catalysed by UDP-N-acetylglucosamine 2-epimerase (hydrolysing): H744_2c2920.
2. N-Acetyl-D-mannosamine <=> N-Acetylneuraminate. N-Acetylneuraminate + Orthophosphate <=> N-Acetyl-D-mannosamine + Phosphoenolpyruvate + H2O (R01804, EC 2.5.1.56). Catalysed by N-acetylneuraminate synthase: H744_2c2918.
3. N-Acetylneuraminate <=> CMP-N-acetylneuraminate. CTP + N-Acetylneuraminate <=> Diphosphate + CMP-N-acetylneuraminate (R01117, EC 2.7.7.43). Catalysed by N-acylneuraminate cytidylyltransferase: H744_2c2919.

## C10-C20 isoprenoid biosynthesis, bacteria (module M00364, complete in this genome)
1. Dimethylallyl diphosphate + Isopentenyl diphosphate <=> Geranyl diphosphate. Dimethylallyl diphosphate + Isopentenyl diphosphate <=> Diphosphate + Geranyl diphosphate (R01658, EC 2.5.1.1). Catalysed by farnesyl diphosphate synthase: H744_2c3025.
2. Geranyl diphosphate + Isopentenyl diphosphate <=> trans,trans-Farnesyl diphosphate. Geranyl diphosphate + Isopentenyl diphosphate <=> Diphosphate + trans,trans-Farnesyl diphosphate (R02003, EC 2.5.1.10). Catalysed by farnesyl diphosphate synthase: H744_2c3025.
3. trans,trans-Farnesyl diphosphate + Isopentenyl diphosphate <=> Geranylgeranyl diphosphate. Reaction R02061. No gene is listed for this step.

## Glutathione biosynthesis, glutamate => glutathione (module M00118, complete in this genome)
1. L-Glutamate <=> gamma-L-Glutamyl-L-cysteine. ATP + L-Glutamate + L-Cysteine <=> ADP + Orthophosphate + gamma-L-Glutamyl-L-cysteine (R00894, EC 6.3.2.2). Catalysed by glutamate---cysteine ligase: H744_2c0857.
2. gamma-L-Glutamyl-L-cysteine <=> Glutathione. ATP + gamma-L-Glutamyl-L-cysteine + Glycine <=> ADP + Orthophosphate + Glutathione (R00497, EC 6.3.2.3). Catalysed by glutathione synthase: H744_1c0134, H744_1c1227, H744_2c0779.

## Phosphate acetyltransferase-acetate kinase pathway, acetyl-CoA => acetate (module M00579, complete in this genome)
1. Acetyl-CoA <=> Acetyl phosphate. Acetyl-CoA + Orthophosphate <=> CoA + Acetyl phosphate (R00230, EC 2.3.1.8). Catalysed by phosphotransacetylase: H744_2c2288; phosphate acetyltransferase: H744_2c1071.
2. Acetyl phosphate <=> Acetate. ATP + Acetate <=> ADP + Acetyl phosphate (R00315, EC 2.7.2.1). Catalysed by acetate kinase: H744_1c1655, H744_2c1072.

## Glycogen degradation, glycogen => glucose-6P (module M00855, complete in this genome)
1. Starch <=> D-Glucose 1-phosphate. Starch + Orthophosphate <=> Amylose + D-Glucose 1-phosphate (R02111, EC 2.4.1.1). Catalysed by glycogen phosphorylase: H744_1c1025; 4-alpha-glucanotransferase: H744_1c1024; pullulanase: H744_1c0754.
2. D-Glucose 1-phosphate <=> D-Glucose 6-phosphate (R08639, EC 5.4.2.2). Catalysed by phosphoglucomutase: H744_2c1247.

## Proline degradation, proline => glutamate (module M00970, complete in this genome)
1. L-Proline <=> (S)-1-Pyrroline-5-carboxylate. L-Proline + Quinone <=> (S)-1-Pyrroline-5-carboxylate + Hydroquinone (R01253, EC 1.5.5.2). Catalysed by RHH-type transcriptional regulator, proline utilization regulon repressor / proline dehydrogenase / delta 1-pyrroline-5-carboxylate dehydrogenase: H744_1c1672.
2. (S)-1-Pyrroline-5-carboxylate <=> L-Glutamate 5-semialdehyde. L-Glutamate 5-semialdehyde <=> (S)-1-Pyrroline-5-carboxylate + H2O (R03314). Non-enzymatic.
3. L-Glutamate 5-semialdehyde <=> L-Glutamate. L-Glutamate 5-semialdehyde + NADP+ + H2O <=> L-Glutamate + NADPH + H+ (R13148, EC 1.2.1.88). Catalysed by RHH-type transcriptional regulator, proline utilization regulon repressor / proline dehydrogenase / delta 1-pyrroline-5-carboxylate dehydrogenase: H744_1c1672.

## UDP-GlcA/GalA biosynthesis, UDP-Glc => UDP-GlcA => UDP-GalA (module M00999, complete in this genome)
1. UDP-glucose <=> UDP-glucuronate. UDP-glucose + H2O + 2 NAD+ <=> UDP-glucuronate + 2 NADH + 2 H+ (R00286, EC 1.1.1.22). Catalysed by UDPglucose 6-dehydrogenase: H744_2c2801.
2. UDP-glucuronate <=> UDP-D-galacturonate (R01385, EC 5.1.3.6). Catalysed by UDP-glucuronate 4-epimerase: H744_2c0474.

## UDP-ManNAcA biosynthesis, UDP-GlcNAc => UDP-ManNAcA (module M01014, complete in this genome)
1. UDP-N-acetyl-alpha-D-glucosamine <=> UDP-N-acetyl-D-mannosamine (R00420, EC 5.1.3.14). Catalysed by UDP-N-acetylglucosamine 2-epimerase (non-hydrolysing): H744_2c2851.
2. UDP-N-acetyl-D-mannosamine <=> UDP-N-acetyl-D-mannosaminouronate. UDP-N-acetyl-D-mannosamine + 2 NAD+ + H2O <=> UDP-N-acetyl-D-mannosaminouronate + 2 NADH + 2 H+ (R03317, EC 1.1.1.336). Catalysed by UDP-N-acetyl-D-mannosaminuronic acid dehydrogenase: H744_2c2850.

## Reductive citrate cycle (Arnon-Buchanan cycle) (module M00173, partly present)
1. Acetyl-CoA <=> Pyruvate. Reaction R01196 (H744_2c1369, H744_2c2513), as in the alternative to steps 1-3 of module M00307. Alternatively: Reaction R10866 (H744_2c1369, H744_2c2513), as in the alternative to steps 1-3 of module M00307.
2. Pyruvate <=> Phosphoenolpyruvate. ATP + Pyruvate + H2O <=> AMP + Phosphoenolpyruvate + Orthophosphate (R00199, EC 2.7.9.2). Catalysed by pyruvate, water dikinase: H744_1c0422, H744_2c2224.
3. Phosphoenolpyruvate <=> Oxaloacetate. Orthophosphate + Oxaloacetate <=> H2O + Phosphoenolpyruvate + CO2 (R00345, EC 4.1.1.31). Catalysed by phosphoenolpyruvate carboxylase: H744_2c0524.
4. Oxaloacetate <=> (S)-Malate. Reaction R00342 (H744_2c3385), as in step 10 of module M00009.
5. (S)-Malate <=> Fumarate. Reaction R01082 (H744_2c1450, H744_1c1059, H744_1c0030), as in step 9 of module M00009.
6. Fumarate <=> Succinate. Reaction R02164 (H744_2c1255, H744_2c1256, H744_2c1253, H744_2c1254, H744_2c0075, H744_2c0076), as in step 8 of module M00009.
7. Succinate <=> Succinyl-CoA. Reaction R00405 (H744_2c1260, H744_2c1259), as in step 7 of module M00009.
8. Succinyl-CoA <=> 2-Oxoglutarate. Reaction R01197. No gene is listed for this step.
9. 2-Oxoglutarate <=> Isocitrate. Reaction R00267 (H744_2c1421), as in step 3 of module M00009.
10. Isocitrate <=> cis-Aconitate. Reaction R01900 (H744_2c0725), as in step 2 of module M00009.
11. cis-Aconitate <=> Citrate. Reaction R01325 (H744_2c0725), as in step 2 of module M00009.
12. Citrate <=> (3S)-Citryl-CoA. Reaction R01322. No gene is listed for this step.
13. (3S)-Citryl-CoA <=> Oxaloacetate + Acetyl-CoA. Reaction R00354. No gene is listed for this step.

## Reductive pentose phosphate cycle (Calvin cycle) (module M00165, partly present)
1. CO2 + D-Ribulose 1,5-bisphosphate <=> 3-Phospho-D-glycerate. Reaction R00024. No gene is listed for this step.
2. 3-Phospho-D-glycerate <=> 3-Phospho-D-glyceroyl phosphate. Reaction R01512 (H744_2c0785), as in step 7 of module M00001.
3. 3-Phospho-D-glyceroyl phosphate <=> D-Glyceraldehyde 3-phosphate. Reaction R01061 (H744_2c1348, H744_2c2222), as in step 6 of module M00001.
4. D-Glyceraldehyde 3-phosphate <=> Glycerone phosphate. Reaction R01015 (H744_2c0501), as in step 5 of module M00001.
5. D-Glyceraldehyde 3-phosphate + Glycerone phosphate <=> D-Fructose 1,6-bisphosphate. Reaction R01068 (H744_1c0025, H744_1c0621, H744_2c0786), as in step 4 of module M00001.
6. D-Fructose 1,6-bisphosphate <=> D-Fructose 6-phosphate. Reaction R00762 (H744_2c0506, H744_2c3392), as in step 8 of module M00003.
